Steroid biosynthesis in an organism or community that the file does not name
Subsystem of model_Cauris2020 (icakin/Candidas), a genome-scale metabolic model of an organism or community that the file does not name. It holds 28 reactions and 23 genes.

1. 2 trans,trans-Farnesyl diphosphate => Diphosphate + Presqualene diphosphate, EC 2.5.1.96, 2.5.1.21
   2 C00448_trans,trans-Farnesyl diphosphate -> C03428_Presqualene diphosphate + C00013_Diphosphate  (cytoplasmic)
   Genes: XP_085451171.1

2. Presqualene diphosphate + NADPH + H+ => Diphosphate + Squalene + NADP+, EC 2.5.1.21
   C00005_NADPH + C00080_H+ + C03428_Presqualene diphosphate -> C00751_Squalene + C00006_NADP+ + C00013_Diphosphate  (cytoplasmic)
   Genes: XP_085451171.1

3. 4alpha-Carboxy-5alpha-cholesta-8,24-dien-3beta-ol + NADP+ <=> Zymosterone + NADPH + H+ + CO2, EC 1.1.1.170
   C22112_4alpha-Carboxy-5alpha-cholesta-8,24-dien-3beta-ol + C00006_NADP+ <-> C00005_NADPH + C22136_Zymosterone + C00080_H+ + C00011  (cytoplasmic)
   Genes: XP_085453729.1

4. Cycloeucalenone + NADPH + H+ <=> Cycloeucalenol + NADP+, EC 1.1.1.270
   C22121_Cycloeucalenone + C00005_NADPH + C00080_H+ <-> C02141_Cycloeucalenol + C00006_NADP+  (cytoplasmic)
   Genes: XP_085450818.1 or XP_085454179.1 or XP_085454552.1 or XP_085454953.1 or XP_085454977.1

5. 14-Demethyllanosterol + NADP+ <=> 4,4-Dimethyl-5alpha-cholesta-8,14,24-trien-3beta-ol + NADPH + H+, EC 1.3.1.70
   C05108_14-Demethyllanosterol + C00006_NADP+ <-> C00005_NADPH + C00080_H+ + C11455_4,4-Dimethyl-5alpha-cholesta-8,14,24-trien-3beta-ol  (cytoplasmic)
   Genes: XP_085451602.1

6. 4alpha-Methylzymosterol-4-carboxylate + NADP+ <=> 3-Keto-4-methylzymosterol + NADPH + H+ + CO2, EC 1.1.1.170
   C00006_NADP+ + C15808_4alpha-Methylzymosterol-4-carboxylate <-> C00005_NADPH + C00080_H+ + C15816_3-Keto-4-methylzymosterol + C00011  (cytoplasmic)
   Genes: XP_085453729.1

7. beta-Sitosterol + NADPH + H+ + Oxygen <=> Stigmasterol + NADP+ + 2 H2O, EC 1.14.19.41
   C00005_NADPH + C00007_Oxygen + C00080_H+ + C01753_beta-Sitosterol <-> C05442_Stigmasterol + C00006_NADP+ + 2 C00001  (cytoplasmic)
   Genes: XP_085450451.1 or XP_085450727.1

8. Episterol + 2 Ferrocytochrome b5 + Oxygen + 2 H+ <=> 5-Dehydroepisterol + 2 Ferricytochrome b5 + 2 H2O, EC 1.14.19.20
   C00007_Oxygen + 2 C00080_H+ + 2 C00999_Ferrocytochrome b5 + C15777_Episterol <-> 2 C00996_Ferricytochrome b5 + C15780_5-Dehydroepisterol + 2 C00001  (cytoplasmic)
   Genes: XP_085455406.1

9. 14-Demethyllanosterol + 6 Ferrocytochrome b5 + 3 Oxygen + 6 H+ <=> 4alpha-Methylzymosterol-4-carboxylate + 6 Ferricytochrome b5 + 4 H2O, EC 1.14.18.9
   3 C00007_Oxygen + C05108_14-Demethyllanosterol + 6 C00080_H+ + 6 C00999_Ferrocytochrome b5 <-> 6 C00996_Ferricytochrome b5 + C15808_4alpha-Methylzymosterol-4-carboxylate + 4 C00001  (cytoplasmic)
   Genes: XP_085453196.1

10. Delta7-Avenasterol + 2 Ferrocytochrome b5 + Oxygen + 2 H+ <=> 5-Dehydroavenasterol + 2 Ferricytochrome b5 + 2 H2O, EC 1.14.19.20
   C00007_Oxygen + 2 C00080_H+ + 2 C00999_Ferrocytochrome b5 + C15782_Delta7-Avenasterol <-> 2 C00996_Ferricytochrome b5 + C15783_5-Dehydroavenasterol + 2 C00001  (cytoplasmic)
   Genes: XP_085455406.1

11. Lathosterol + 2 Ferrocytochrome b5 + Oxygen + 2 H+ <=> 7-Dehydrocholesterol + 2 Ferricytochrome b5 + 2 H2O, EC 4.2.3.22, 4.1.99.16
   C00007_Oxygen + C01189_Lathosterol + 2 C00080_H+ + 2 C00999_Ferrocytochrome b5 <-> 2 C00996_Ferricytochrome b5 + C01164_7-Dehydrocholesterol + 2 C00001  (cytoplasmic)
   Genes: XP_085455406.1

12. 24-epi-Campesterol + NADPH + H+ + Oxygen <=> Brassicasterol + NADP+ + 2 H2O, EC 1.14.19.41
   C00005_NADPH + C00007_Oxygen + C00080_H+ + C21106_24-epi-Campesterol <-> C08813_Brassicasterol + C00006_NADP+ + 2 C00001  (cytoplasmic)
   Genes: XP_085450451.1 or XP_085450727.1

13. 4alpha-Methylzymosterol + 6 Ferrocytochrome b5 + 3 Oxygen + 6 H+ <=> 4alpha-Carboxy-5alpha-cholesta-8,24-dien-3beta-ol + 6 Ferricytochrome b5 + 4 H2O, EC 1.14.18.9
   C05103_4alpha-Methylzymosterol + 3 C00007_Oxygen + 6 C00080_H+ + 6 C00999_Ferrocytochrome b5 <-> C22112_4alpha-Carboxy-5alpha-cholesta-8,24-dien-3beta-ol + 6 C00996_Ferricytochrome b5 + 4 C00001  (cytoplasmic)
   Genes: XP_085453196.1

14. Cholesterol ester + H2O <=> Cholesterol + Fatty acid, EC 3.5.1.5
   C02530_Cholesterol ester + C00001 <-> C00187_Cholesterol + C00162_Fatty acid  (cytoplasmic)
   Genes: XP_085451751.1 or XP_085452612.1 or XP_085455674.1

15. Obtusifoliol + 3 [Reduced NADPH---hemoprotein reductase] + 3 Oxygen <=> 4alpha-Methyl-5alpha-ergosta-8,14,24(28)-trien-3beta-ol + Formate + 3 [Oxidized NADPH---hemoprotein reductase] + 4 H2O, EC 1.14.14.154
   3 C03024_[Reduced NADPH---hemoprotein reductase] + 3 C00007_Oxygen + C01943_Obtusifoliol + 6 C00080_H+ <-> C00058_Formate + C11508_4alpha-Methyl-5alpha-ergosta-8,14,24(28)-trien-3beta-ol + 4 C00001 + 3 C03161_[Oxidized NADPH---hemoprotein reductase]  (cytoplasmic)
   Genes: XP_085452763.1

16. Zymosterone + NADPH + H+ <=> Zymosterol + NADP+, EC 1.1.1.270
   C00005_NADPH + C22136_Zymosterone + C00080_H+ <-> C05437_Zymosterol + C00006_NADP+  (cytoplasmic)
   Genes: XP_085450818.1

17. Episterone + NADPH + H+ <=> Episterol + NADP+, EC 2.7.1.40
   C00005_NADPH + C22122_Episterone + C00080_H+ <-> C00006_NADP+ + C15777_Episterol  (cytoplasmic)
   Genes: XP_085451463.1 or XP_085455301.1

18. 3-Keto-4-methylzymosterol + NADPH + H+ <=> 4alpha-Methylzymosterol + NADP+, EC 1.1.1.270
   C00005_NADPH + C00080_H+ + C15816_3-Keto-4-methylzymosterol <-> C05103_4alpha-Methylzymosterol + C00006_NADP+  (cytoplasmic)
   Genes: XP_085450818.1

19. Avenastenone + NADPH + H+ <=> Delta7-Avenasterol + NADP+, EC 1.1.1.270
   C00005_NADPH + C00080_H+ + C22123_Avenastenone <-> C00006_NADP+ + C15782_Delta7-Avenasterol  (cytoplasmic)
   Genes: XP_085450818.1 or XP_085454179.1 or XP_085454552.1 or XP_085454953.1 or XP_085454977.1

20. NADP+ + Ergosterol <=> NADPH + Ergosta-5,7,22,24(28)-tetraen-3beta-ol + H+, EC 1.3.1.71
   C00006_NADP+ + C01694_Ergosterol <-> C00005_NADPH + C05440_Ergosta-5,7,22,24(28)-tetraen-3beta-ol + C00080_H+  (cytoplasmic)
   Genes: XP_085454557.1

21. 5,7,24(28)-Ergostatrienol + NADPH + H+ + Oxygen => Ergosta-5,7,22,24(28)-tetraen-3beta-ol + NADP+ + 2 H2O, EC 1.14.19.41
   C15778_5,7,24(28)-Ergostatrienol + C00005_NADPH + C00007_Oxygen + C00080_H+ -> C05440_Ergosta-5,7,22,24(28)-tetraen-3beta-ol + C00006_NADP+ + 2 C00001  (cytoplasmic)
   Genes: XP_085450451.1

22. Oxygen + 2 H+ + Squalene + [Reduced NADPH---hemoprotein reductase] => H2O + (S)-2,3-Epoxysqualene + [Oxidized NADPH---hemoprotein reductase], EC 1.14.14.17
   C00751_Squalene + C03024_[Reduced NADPH---hemoprotein reductase] + C00007_Oxygen + 2 C00080_H+ -> C01054_(S)-2,3-Epoxysqualene + C00001 + C03161_[Oxidized NADPH---hemoprotein reductase]  (cytoplasmic)
   Genes: XP_085453095.1

23. (S)-2,3-Epoxysqualene => Lanosterol, EC 5.4.99.7
   C01054_(S)-2,3-Epoxysqualene -> C01724_Lanosterol  (cytoplasmic)
   Genes: XP_085452674.1

24. Lanosterol + 3 [Reduced NADPH---hemoprotein reductase] + 3 Oxygen => 4,4-Dimethyl-5alpha-cholesta-8,14,24-trien-3beta-ol + Formate + 3 [Oxidized NADPH---hemoprotein reductase] + 4 H2O, EC 1.14.14.154
   3 C03024_[Reduced NADPH---hemoprotein reductase] + 3 C00007_Oxygen + C01724_Lanosterol + 6 C00080_H+ -> C00058_Formate + C11455_4,4-Dimethyl-5alpha-cholesta-8,14,24-trien-3beta-ol + 4 C00001 + 3 C03161_[Oxidized NADPH---hemoprotein reductase]  (cytoplasmic)
   Genes: XP_085452763.1

25. Episterol + 2 Ferrocytochrome b5 + Oxygen + 2 H+ => 5,7,24(28)-Ergostatrienol + 2 Ferricytochrome b5 + 2 H2O, EC 1.14.19.20
   C00007_Oxygen + 2 C00080_H+ + 2 C00999_Ferrocytochrome b5 + C15777_Episterol -> C15778_5,7,24(28)-Ergostatrienol + 2 C00996_Ferricytochrome b5 + 2 C00001  (cytoplasmic)
   Genes: XP_085450727.1 or XP_085455406.1

26. Fecosterol <=> Episterol
   C04525_Fecosterol <-> C15777_Episterol  (cytoplasmic)
   Genes: XP_085451523.1

27. S-Adenosyl-L-methionine + Zymosterol => S-Adenosyl-L-homocysteine + Fecosterol, EC 2.1.1.41
   C00019_S-Adenosyl-L-methionine + C05437_Zymosterol -> C04525_Fecosterol + C00021_S-Adenosyl-L-homocysteine  (cytoplasmic)
   Genes: XP_085451905.1

28. Cycloartenol + S-Adenosyl-L-methionine <=> 24-Methylidenecycloartanol + S-Adenosyl-L-homocysteine, EC 2.1.1.41
   C00019_S-Adenosyl-L-methionine + C01902_Cycloartenol <-> C08830_24-Methylidenecycloartanol + C00021_S-Adenosyl-L-homocysteine  (cytoplasmic)
   Genes: XP_085451905.1